One subsystem of Path2Models BMID000000141498, a genome-scale metabolic model of Stenotrophomonas maltophilia JV3: 25 reactions and 30 genes.
The model assigns no subsystems; reactions are grouped by the KEGG pathway of their KEGG reaction, so a group may be only a fragment of its pathway. Arrows are two-way because the pipeline did not curate directions.

1. oxalosuccinate carboxy-lyase (2-oxoglutarate-forming), EC 1.1.1.41, 1.1.1.42, 4.1.1.-
   H(+) + oxalatosuccinate(3-) <=> CO(2) + 2-oxoglutarate  (intracellular)
   Genes: BurJV3_3718 or BurJV3_0833
   KEGG R00268

2. R00621, EC 1.2.4.2
   2 H(+) + 2-oxoglutarate + Thiamine diphosphate <=> CO(2) + 3-Carboxy-1-hydroxypropyl-ThPP  (intracellular)
   Genes: BurJV3_2646 or BurJV3_2647 or BurJV3_2648 or BurJV3_3561
   KEGG R00621

3. R03316, EC 1.2.4.2
   [Dihydrolipoyllysine-residue succinyltransferase] S-succinyldihydrolipoyllysine + Thiamine diphosphate <=> 3-Carboxy-1-hydroxypropyl-ThPP + Enzyme N6-(lipoyl)lysine  (intracellular)
   Genes: BurJV3_2646 or BurJV3_2647 or BurJV3_2648 or BurJV3_3561
   KEGG R03316

4. R03270, EC 1.2.4.1
   H(+) + [Dihydrolipoyllysine-residue acetyltransferase] S-acetyldihydrolipoyllysine + Thiamine diphosphate <=> 2-Hydroxyethyl-ThPP + Enzyme N6-(lipoyl)lysine  (intracellular)
   Genes: BurJV3_0395 or BurJV3_1538 or BurJV3_3778 or BurJV3_3779 or BurJV3_2648 or BurJV3_3561 or BurJV3_3562 or BurJV3_3781
   KEGG R03270

5. pyruvate:thiamin diphosphate acetaldehydetransferase (decarboxylating), EC 1.2.4.1, 2.2.1.6, 4.1.1.1
   H(+) + H(+) + pyruvate + Thiamine diphosphate <=> CO(2) + 2-Hydroxyethyl-ThPP  (intracellular)
   Genes: BurJV3_0395 or BurJV3_1538 or BurJV3_3778 or BurJV3_3779 or BurJV3_1883 or BurJV3_3363 or BurJV3_3364 or BurJV3_2648 or BurJV3_3561 or BurJV3_3562 or BurJV3_3781
   KEGG R00014

6. Isocitrate:NAD+ oxidoreductase (decarboxylating), EC 1.1.1.286, 1.1.1.41
   NAD(+) + isocitrate(3-) <=> NADH(2-) + CO(2) + 2-oxoglutarate  (intracellular)
   Genes: BurJV3_0833 or BurJV3_3718
   KEGG R00709

7. 2-oxoglutarate:ferredoxin oxidoreductase (decarboxylating), EC 1.2.7.3
   2 H(+) + CO(2) + 2 reduced ferredoxin + succinyl-CoA(5-) <=> CoA + 2 oxidized ferredoxin + 2-oxoglutarate  (intracellular)
   Genes: BurJV3_2646 or BurJV3_2647 or BurJV3_2648 or BurJV3_3561
   KEGG R01197

8. pyruvate:ferredoxin 2-oxidoreductase (CoA-acetylating), EC 1.2.7.-, 1.2.7.1
   H(+) + CO(2) + reduced ferredoxin + acetyl-CoA(4-) <=> CoA + oxidized ferredoxin + pyruvate  (intracellular)
   Genes: BurJV3_0395 or BurJV3_1538 or BurJV3_2648 or BurJV3_3561 or BurJV3_3562 or BurJV3_3778 or BurJV3_3779 or BurJV3_3781
   KEGG R01196

9. ATP:oxaloacetate carboxy-lyase (transphosphorylating;phosphoenolpyruvate-forming), EC 4.1.1.49
   CO(2) + ADP + phosphoenolpyruvate <=> ATP + oxaloacetate  (intracellular)
   Genes: BurJV3_0643
   KEGG R00341

10. acetyl-CoA:oxaloacetate C-acetyltransferase (thioester-hydrolysing), EC 2.3.3.1, 2.3.3.3, 4.1.3.7
   H2O + acetyl-CoA(4-) + oxaloacetate <=> H(+) + CoA + citrate  (intracellular)
   Genes: BurJV3_3282
   KEGG R00351

11. citrate hydro-lyase (cis-aconitate-forming), EC 4.2.1.3, 4.2.1.4
   H2O + cis-aconitate(3-) <=> citrate  (intracellular)
   Genes: BurJV3_1895 or BurJV3_1898 or BurJV3_3056
   KEGG R01325

12. acetyl-CoA:oxaloacetate C-acetyltransferase [(pro-S)-carboxymethyl-forming, ADP-phosphorylating], EC 2.3.3.8, 4.1.3.6
   CoA + citrate + ATP <=> acetyl-CoA(4-) + oxaloacetate + ADP + phosphate  (intracellular)
   Genes: BurJV3_3282
   KEGG R00352

13. acetyl-CoA:enzyme N6-(dihydrolipoyl)lysine S-acetyltransferase, EC 2.3.1.12
   dihydrolipoylprotein + acetyl-CoA(4-) <=> CoA + [Dihydrolipoyllysine-residue acetyltransferase] S-acetyldihydrolipoyllysine  (intracellular)
   Genes: BurJV3_3562 or BurJV3_3781 or BurJV3_0395 or BurJV3_1538 or BurJV3_2648 or BurJV3_3561 or BurJV3_3778 or BurJV3_3779
   KEGG R02569

14. (S)-malate:NAD+ oxidoreductase, EC 1.1.1.299, 1.1.1.37, 1.1.1.38
   H(+) + NADH(2-) + oxaloacetate <=> NAD(+) + (S)-malate  (intracellular)
   Genes: BurJV3_0796
   KEGG R00342

15. (S)-malate hydro-lyase (fumarate-forming), EC 4.2.1.2
   H2O + fumarate(2-) <=> (S)-malate  (intracellular)
   Genes: BurJV3_2641 or BurJV3_2672
   KEGG R01082

16. enzyme N6-(dihydrolipoyl)lysine:NAD+ oxidoreductase, EC 1.8.1.4
   H(+) + NADH(2-) + Enzyme N6-(lipoyl)lysine <=> dihydrolipoylprotein + NAD(+)  (intracellular)
   Genes: BurJV3_2648 or BurJV3_3561 or BurJV3_2646 or BurJV3_2647 or BurJV3_2657 or BurJV3_0395 or BurJV3_1538 or BurJV3_3562 or BurJV3_3778 or BurJV3_3779 or BurJV3_3781
   KEGG R07618

17. succinyl-CoA:enzyme N6-(dihydrolipoyl)lysine S-succinyltransferase, EC 2.3.1.61
   dihydrolipoylprotein + succinyl-CoA(5-) <=> CoA + [Dihydrolipoyllysine-residue succinyltransferase] S-succinyldihydrolipoyllysine  (intracellular)
   Genes: BurJV3_2647 or BurJV3_2646 or BurJV3_2648 or BurJV3_3561
   KEGG R02570

18. GTP:oxaloacetate carboxy-lyase (adding GTP;phosphoenolpyruvate-forming), EC 4.1.1.32
   H(+) + oxaloacetate + GTP <=> CO(2) + GDP(2-) + phosphoenolpyruvate  (intracellular)
   Genes: BurJV3_0643
   KEGG R00431

19. ITP:oxaloacetate carboxy-lyase (adding ITP; phosphoenolpyruvate-forming), EC 4.1.1.32, 4.1.1.49
   H(+) + CO(2) + phosphoenolpyruvate + IDP <=> ITP(3-) + oxaloacetate  (intracellular)
   Genes: BurJV3_0643
   KEGG R00726

20. Succinate:CoA ligase (IDP-forming), EC 6.2.1.4
   H(+) + phosphate + IDP + succinyl-CoA(5-) <=> CoA + succinate(2-) + ITP(3-)  (intracellular)
   Genes: BurJV3_3197 or BurJV3_3198
   KEGG R00727

21. Succinate:CoA ligase (ADP-forming), EC 6.2.1.4, 6.2.1.5
   ADP + phosphate + succinyl-CoA(5-) <=> CoA + succinate(2-) + ATP  (intracellular)
   Genes: BurJV3_3197 or BurJV3_3198
   KEGG R00405

22. Succinate:CoA ligase (GDP-forming), EC 6.2.1.4
   H(+) + CoA + succinate(2-) + GTP <=> GDP(2-) + phosphate + succinyl-CoA(5-)  (intracellular)
   Genes: BurJV3_3197 or BurJV3_3198
   KEGG R00432

23. Succinate:ubiquinone oxidoreductase, EC 1.3.5.1
   succinate(2-) + Ubiquinone <=> Ubiquinol + fumarate(2-)  (intracellular)
   Genes: BurJV3_1582 or BurJV3_1583 or BurJV3_1584 or BurJV3_1585
   KEGG R02164

24. Isocitrate:NADP+ oxidoreductase, EC 1.1.1.42
   H(+) + oxalatosuccinate(3-) + NADPH <=> NADP(+) + isocitrate(3-)  (intracellular)
   Genes: BurJV3_3718 or BurJV3_0833
   KEGG R01899

25. isocitrate hydro-lyase (cis-aconitate-forming), EC 4.2.1.3
   H2O + cis-aconitate(3-) <=> isocitrate(3-)  (intracellular)
   Genes: BurJV3_1895 or BurJV3_1898 or BurJV3_3056
   KEGG R01900

Genes: BurJV3_0395, BurJV3_1538, BurJV3_3778, BurJV3_3779, BurJV3_1883, BurJV3_3363, BurJV3_3364, BurJV3_2648, BurJV3_3561, BurJV3_3562, BurJV3_3781, BurJV3_2646, BurJV3_2647, BurJV3_2657, BurJV3_3197, BurJV3_3198, BurJV3_3718, BurJV3_0833, BurJV3_2641, BurJV3_2672, BurJV3_1895, BurJV3_1898, BurJV3_3056, BurJV3_3282, BurJV3_0796, BurJV3_0643, BurJV3_1582, BurJV3_1583, BurJV3_1584, BurJV3_1585

Subsystem: Citrate cycle (TCA cycle)